One subsystem of Path2Models BMID000000141142, a genome-scale metabolic model of Corallococcus coralloides (strain ATCC 25202 / DSM 2259 / NBRC 100086 / M2): 5 reactions and 11 genes.
The model assigns no subsystems; reactions are grouped by the KEGG pathway of their KEGG reaction, so a group may be only a fragment of its pathway. Arrows are two-way because the pipeline did not curate directions.

1. L-Alanine:NAD+ oxidoreductase (deaminating), EC 1.4.1.1
   H2O + L-alanine zwitterion + NAD(+) <-> H(+) + NADH(2-) + NH4(+) + pyruvate  (intracellular)
   Genes: COCOR_03828 or COCOR_07788

2. L-glutamate:NAD+ oxidoreductase (deaminating), EC 1.4.1.2, 1.4.1.3, 1.4.1.4
   H2O + NAD(+) + L-glutamate <-> H(+) + NADH(2-) + NH4(+) + 2-oxoglutarate  (intracellular)
   Genes: COCOR_03572 or COCOR_06398 or COCOR_00470 or COCOR_00943 or COCOR_00944 or COCOR_03253

3. L-Cysteine:oxygen oxidoreductase, EC 1.13.11.20
   H(+) + 3-sulfino-L-alanine <-> dioxygen + L-cysteine zwitterion  (intracellular)
   Genes: COCOR_08090

4. (5-L-glutamyl)-peptide:taurine 5-glutamyltransferase, EC 2.3.2.2
   taurine + (5-L-Glutamyl)-peptide <-> a peptide + 5-Glutamyl-taurine  (intracellular)
   Genes: COCOR_01270

5. ATP:acetate phosphotransferase, EC 2.7.2.1, 2.7.2.15
   acetyl phosphate(2-) + ADP <-> acetate + ATP  (intracellular)
   Genes: COCOR_05153

Subsystem: Taurine and hypotaurine metabolism